modelCM (egreen18/LrGG_GEM): Fatty acid synthesis
Organism: an organism or community that the file does not name
14 reactions and 4 genes.
The model file names no subsystems; reactions are grouped by the subsystem or pathway that their identifiers have in BiGG, VMH, KEGG or MetaCyc, so a group may be only a fragment of its pathway.

1. Fatty acid biosynthesis (n-C10:0)
   11 H+ + 8 Nicotinamide adenine dinucleotide phosphate - reduced + Acetoacetyl-ACP + 3 Malonyl-[acyl-carrier protein] -> 4 H2O + 8 Nicotinamide adenine dinucleotide phosphate + 3 CO2 + 3 Acyl carrier protein + Decanoyl-ACP (n-C10:0ACP)  (cytosol)
   Genes: LGG_RS10185
   Note: MetaNetX (MNX) Equation: MNXR81845

2. Fatty acid biosynthesis (n-C12:0)
   3 H+ + 2 Nicotinamide adenine dinucleotide phosphate - reduced + Malonyl-[acyl-carrier protein] + Decanoyl-ACP (n-C10:0ACP) -> H2O + 2 Nicotinamide adenine dinucleotide phosphate + CO2 + Acyl carrier protein + Dodecanoyl-ACP (n-C12:0ACP)  (cytosol)
   Genes: LGG_RS10185
   Note: MetaNetX (MNX) Equation: MNXR68938

3. Fatty acid biosynthesis (n-C14:0)
   3 H+ + 2 Nicotinamide adenine dinucleotide phosphate - reduced + Malonyl-[acyl-carrier protein] + Dodecanoyl-ACP (n-C12:0ACP) -> H2O + 2 Nicotinamide adenine dinucleotide phosphate + CO2 + Acyl carrier protein + Myristoyl-ACP (n-C14:0ACP)  (cytosol)
   Genes: LGG_RS10185
   Note: MetaNetX (MNX) Equation: MNXR55397

4. Fatty acid biosynthesis (n-C16:0)
   3 H+ + 2 Nicotinamide adenine dinucleotide phosphate - reduced + Malonyl-[acyl-carrier protein] + Myristoyl-ACP (n-C14:0ACP) -> H2O + 2 Nicotinamide adenine dinucleotide phosphate + CO2 + Acyl carrier protein + Palmitoyl-ACP (n-C16:0ACP)  (cytosol)
   Genes: LGG_RS10185
   Note: MetaNetX (MNX) Equation: MNXR47380

5. Fatty acid biosynthesis (n-C18:0)
   3 H+ + 2 Nicotinamide adenine dinucleotide phosphate - reduced + Malonyl-[acyl-carrier protein] + Palmitoyl-ACP (n-C16:0ACP) -> H2O + 2 Nicotinamide adenine dinucleotide phosphate + CO2 + Acyl carrier protein + Octadecanoyl-ACP (n-C18:0ACP)  (cytosol)
   Genes: LGG_RS10185
   Note: MetaNetX (MNX) Equation: MNXR47382

6. Fatty acid biosynthesis (n-C20:0)
   3 H+ + 2 Nicotinamide adenine dinucleotide phosphate - reduced + Malonyl-[acyl-carrier protein] + Octadecanoyl-ACP (n-C18:0ACP) -> H2O + 2 Nicotinamide adenine dinucleotide phosphate + CO2 + Acyl carrier protein + Eicosanoyl-ACP (n-C20:0)  (cytosol)
   Genes: LGG_RS10185
   Note: MetaNetX (MNX) Equation: MNXR82780

7. Fatty acid biosynthesis (n-C18:1)
   2 H+ + Nicotinamide adenine dinucleotide phosphate - reduced + Malonyl-[acyl-carrier protein] + Palmitoyl-ACP (n-C16:0ACP) -> H2O + Nicotinamide adenine dinucleotide phosphate + CO2 + Acyl carrier protein + Cis-octadec-11-enoyl-[acyl-carrier protein] (n-C18:1)  (cytosol)
   Genes: LGG_RS10185
   Note: MetaNetX (MNX) Equation: MNXR82778

8. KAS HP2
   2 H+ + Nicotinamide adenine dinucleotide phosphate - reduced + Malonyl-[acyl-carrier protein] + Palmitoyl-ACP (n-C16:0ACP) -> Nicotinamide adenine dinucleotide phosphate + CO2 + Acyl carrier protein + (R)-3-Hydroxyoctadecanoyl-[acyl-carrier protein]  (cytosol)
   Genes: LGG_RS10185
   Note: MetaNetX (MNX) Equation: MNXR69297

9. Fatty acid biosynthesis (n-C16:1)
   2 H+ + Nicotinamide adenine dinucleotide phosphate - reduced + Malonyl-[acyl-carrier protein] + Myristoyl-ACP (n-C14:0ACP) -> H2O + Nicotinamide adenine dinucleotide phosphate + CO2 + Acyl carrier protein + Cis-hexadec-9-enoyl-[acyl-carrier protein] (n-C16:1)  (cytosol)
   Genes: LGG_RS10185
   Note: MetaNetX (MNX) Equation: MNXR82777

10. KAS HP
   2 H+ + Nicotinamide adenine dinucleotide phosphate - reduced + Malonyl-[acyl-carrier protein] + Myristoyl-ACP (n-C14:0ACP) -> Nicotinamide adenine dinucleotide phosphate + CO2 + Acyl carrier protein + R-3-hydroxypalmitoyl-[acyl-carrier protein]  (cytosol)
   Genes: LGG_RS10185
   Note: MetaNetX (MNX) Equation: MNXR47404

11. Fatty acid biosynthesis (n-C14:1)
   2 H+ + Nicotinamide adenine dinucleotide phosphate - reduced + Malonyl-[acyl-carrier protein] + Dodecanoyl-ACP (n-C12:0ACP) -> H2O + Nicotinamide adenine dinucleotide phosphate + CO2 + Acyl carrier protein + Cis-tetradec-7-enoyl-[acyl-carrier protein] (n-C14:1)  (cytosol)
   Genes: LGG_RS10185
   Note: MetaNetX (MNX) Equation: MNXR82776

12. B-ketoacyl synthetase (octadecanoate), EC 2.3.1.41
   23 H+ + 16 Nicotinamide adenine dinucleotide phosphate - reduced + 8 Malonyl-CoA + Acetyl-CoA -> 7 H2O + 9 Coenzyme A + 16 Nicotinamide adenine dinucleotide phosphate + Octadecanoate (n-C18:0) + 8 CO2  (cytosol)
   Genes: LGG_RS10205 or (LGG_RS10185 and lcl_NC_013198_1_prot_WP_014569915_1_2068 and LGG_RS10205 and unknown gene) or (lcl_NC_013198_1_prot_WP_005684751_1_2073 and LGG_RS10185 and lcl_NC_013198_1_prot_WP_014569915_1_2068 and LGG_RS10205 and unknown gene)
   Note: MetaNetX (MNX) Equation: MNXR3151

13. B-ketoacyl synthetase (n-C18:1)
   22 H+ + 15 Nicotinamide adenine dinucleotide phosphate - reduced + 8 Malonyl-CoA + Acetyl-CoA -> 7 H2O + 9 Coenzyme A + 15 Nicotinamide adenine dinucleotide phosphate + Octadecenoate (n-C18:1) + 8 CO2  (cytosol)
   Genes: LGG_RS10205 or (LGG_RS10185 and lcl_NC_013198_1_prot_WP_014569915_1_2068 and LGG_RS10205 and unknown gene) or (lcl_NC_013198_1_prot_WP_005684751_1_2073 and LGG_RS10185 and lcl_NC_013198_1_prot_WP_014569915_1_2068 and LGG_RS10205 and unknown gene)
   Note: MetaNetX (MNX) Equation: MNXR83173

14. B-ketoacyl synthetase (n-C16:1)
   19 H+ + 13 Nicotinamide adenine dinucleotide phosphate - reduced + 7 Malonyl-CoA + Acetyl-CoA -> 6 H2O + 8 Coenzyme A + 13 Nicotinamide adenine dinucleotide phosphate + Hexadecenoate (n-C16:1) + 7 CO2  (cytosol)
   Genes: LGG_RS10205 or (LGG_RS10185 and lcl_NC_013198_1_prot_WP_014569915_1_2068 and LGG_RS10205 and unknown gene) or (lcl_NC_013198_1_prot_WP_005684751_1_2073 and LGG_RS10185 and lcl_NC_013198_1_prot_WP_014569915_1_2068 and LGG_RS10205 and unknown gene)
   Note: MetaNetX (MNX) Equation: MNXR3163

Genes: LGG_RS10185, LGG_RS10205, lcl_NC_013198_1_prot_WP_014569915_1_2068, lcl_NC_013198_1_prot_WP_005684751_1_2073